One subsystem of 568813.3 (emmamglass/PATHGENN), a genome-scale metabolic model of Streptococcus suis SC84: 7 reactions and 19 genes.
The model file names no subsystems; reactions are grouped by the subsystem or pathway that their identifiers have in BiGG, VMH, KEGG or MetaCyc, so a group may be only a fragment of its pathway.
The model names genes by KEGG entries, such as upi:EJG51_003790. These are probably homologs, not this organism's own genes.

1. Hydrogen selenide:NADP+ oxidoreductase, EC 1.8.1.-, 1.8.1.9
   Selenite + 3 NADPH + 4 H+ <-> Selenide + 3 H2O + 3 NADP  (cytosol)
   Genes: upi:EJG51_003790 or ran:Riean_0106 or dmt:DESME_05520 or ssu:SSU05_1737 or mhad:B586_16720

2. Selenide,Water Dikinase, EC 2.7.9.3
   H2O + ATP + Selenide <-> Selenophosphate + Phosphate + AMP + H+  (cytosol)
   Genes: let:O77CONTIG1_03744

3. methaneselenol:NADP+ oxidoreductase, EC 1.8.1.9
   Methylselenic acid + 2 NADPH + 3 H+ <-> Methaneselenol + 2 H2O + 2 NADP  (cytosol)
   Genes: upi:EJG51_003790 or ran:Riean_0106 or dmt:DESME_05520 or ssu:SSU05_1737 or mhad:B586_16720

4. ATP:selenate adenylyltransferase, EC 2.7.7.4
   Selenate + ATP <-> PPi + Adenylylselenate  (cytosol)
   Genes: rpd:RPD_1153 or bvl:BF3285c1_0489 or gur:Gura_3828 or bsym:CIT39_26695 or ksc:CD178_02331 or cfm:BJL90_12025 or bob:GN304_01215

5. O-phosphorylhomoserine phosphate-lyase (adding selenocysteine), EC 2.5.1.48
   O-Phosphorylhomoserine + Selenocysteine <-> Phosphate + Selenocystathionine  (cytosol)
   Genes: ssb:SSUBM407_1453

6. Selenocystathionine L-homocysteine-lyase (deaminating), EC 4.4.1.8
   Selenocystathionine + H2O <-> NH3 + Pyruvate + Selenohomocysteine  (cytosol)
   Genes: ssb:SSUBM407_1452 or tta:Theth_1508

7. 5-methyltetrahydropteroyltri-L-glutamate:L-selenohomocysteine Se-methyltransferase, EC 2.1.1.13, 2.1.1.14
   Selenohomocysteine + 5-Methyltetrahydropteroyltri-L-glutamate <-> Selenomethionine + Tetrahydropteroyltri-L-glutamate  (cytosol)
   Genes: ssb:SSUBM407_1653 or daa:AKL17_2636 or ssb:SSUBM407_0638

Genes: upi:EJG51_003790, ran:Riean_0106, dmt:DESME_05520, ssu:SSU05_1737, mhad:B586_16720, ssb:SSUBM407_1653, daa:AKL17_2636, ssb:SSUBM407_0638, ssb:SSUBM407_1452, tta:Theth_1508, rpd:RPD_1153, bvl:BF3285c1_0489, gur:Gura_3828, bsym:CIT39_26695, ksc:CD178_02331, cfm:BJL90_12025, bob:GN304_01215, let:O77CONTIG1_03744, ssb:SSUBM407_1453

Subsystem: Selenocompound metabolism